L_lactis_310 (DriesClose/Validation-PaRMMoSaHN): L-lysine biosynthesis VI
Organism: an organism or community that the file does not name
8 reactions and 7 genes.

- ATP + L-Aspartate ⇌ ADP + 4-Phospho-L-aspartate in the cytosol. ATP:L-aspartate 4-phosphotransferase (EC 2.7.2.4), encoded by MAHDIM_04450. KEGG R00480; MetaNetX MNXR96085.
- Phosphate + NADP + L-Aspartate4-semialdehyde ⇌ H+ + NADPH + 4-Phospho-L-aspartate in the cytosol. L-Aspartate-4-semialdehyde:NADP+ oxidoreductase (phosphorylating) (EC 1.2.1.11), encoded by MAHDIM_09135. KEGG R02291; MetaNetX MNXR96039.
- Pyruvate + L-Aspartate4-semialdehyde → H2O + H+ + (2S,4S)-4-Hydroxy-2,3,4,5-tetrahydrodipicolinate in the cytosol. L-Aspartate-4-semialdehyde hydro-lyase (adding pyruvate and cyclizing) (EC 4.3.3.7, 4.2.1.52), encoded by MAHDIM_09125.
- H+ + NADH + (2S,4S)-4-Hydroxy-2,3,4,5-tetrahydrodipicolinate → H2O + NAD + tetrahydrodipicolinate in the cytosol. 2,3,4,5-Tetrahydrodipicolinate:NAD+ oxidoreductase (EC 1.17.1.8, 1.3.1.26), encoded by MAHDIM_08460.
- H+ + NADPH + (2S,4S)-4-Hydroxy-2,3,4,5-tetrahydrodipicolinate → H2O + NADP + tetrahydrodipicolinate in the cytosol. 2,3,4,5-Tetrahydrodipicolinate:NADP+ oxidoreductase (EC 1.17.1.8, 1.3.1.26), encoded by MAHDIM_08460.
- LL-2,6-Diaminopimelate ⇌ meso-2,6-Diaminopimelate in the cytosol. LL-2,6-Diaminoheptanedioate 2-epimerase (EC 5.1.1.7), no gene assigned. KEGG R02735; MetaNetX MNXR97143.
- H+ + meso-2,6-Diaminopimelate → CO2 + L-Lysine in the cytosol. meso-2,6-diaminoheptanedioate carboxy-lyase (L-lysine-forming) (EC 4.1.1.20), encoded by MAHDIM_07315. KEGG R00451; MetaNetX MNXR97141.
- 2-Oxoglutarate + LL-2,6-Diaminopimelate → H2O + H+ + L-Glutamate + tetrahydrodipicolinate in the cytosol. LL-2,6-diaminoheptanedioate:2-oxoglutarate aminotransferase (EC 2.6.1.83), encoded by MAHDIM_00625 or MAHDIM_10410. KEGG R07613; MetaNetX MNXR97144.